One subsystem of Path2Models BMID000000141900, a genome-scale metabolic model of Arthrobacter arilaitensis (strain DSM 16368 / CIP 108037 / JCM 13566 / Re117): 15 reactions and 8 genes.
The model assigns no subsystems; reactions are grouped by the KEGG pathway of their KEGG reaction, so a group may be only a fragment of its pathway. Arrows are two-way because the pipeline did not curate directions.

1. ATP:pyridoxal 5'-phosphotransferase, EC 2.7.1.35
   H(+) + pyridoxamine 5'-phosphate(1-) + ADP <-> ATP + pyridoxaminium(1+)  (intracellular)
   Genes: AARI_RS02185
   KEGG R02493

2. pyridoxamine-5'-phosphate phosphohydrolase, EC 3.1.3.74
   H2O + pyridoxamine 5'-phosphate(1-) <-> pyridoxaminium(1+) + phosphate  (intracellular)
   Genes: AARI_RS02185
   KEGG R02494

3. ATP:pyridoxine 5'-phosphotransferase, EC 2.7.1.-, 2.7.1.35
   H(+) + pyridoxine 5'-phosphate(2-) + ADP <-> ATP + pyridoxine  (intracellular)
   Genes: AARI_RS02185
   KEGG R01909

4. pyridoxine-5'-phosphate phosphohydrolase, EC 3.1.3.74
   H2O + pyridoxine 5'-phosphate(2-) <-> pyridoxine + phosphate  (intracellular)
   Genes: AARI_RS02185
   KEGG R01911

5. R07406, EC 1.1.1.262
   2 H(+) + (2S)-2-amino-3-oxo-4-(phosphonatooxy)butanoate <-> 3-ammonio-2-oxopropyl phosphate(1-) + CO(2)  (intracellular)
   KEGG R07406

6. pyridoxine 5'-phosphate synthase, EC 2.6.99.2
   H(+) + 2 H2O + pyridoxine 5'-phosphate(2-) + phosphate <-> 3-ammonio-2-oxopropyl phosphate(1-) + 1-deoxy-D-xylulose 5-phosphate(2-)  (intracellular)
   KEGG R05838

7. Pyridoxine 5-phosphate:oxygen oxidoreductase, EC 1.4.3.5
   dioxygen + pyridoxine 5'-phosphate(2-) <-> pyridoxal 5'-phosphate + hydrogen peroxide  (intracellular)
   KEGG R00278

8. Pyridoxal 5-phosphate synthase, EC 4.3.3.6
   H(+) + pyridoxal 5'-phosphate + 3 H2O + L-glutamate + phosphate <-> D-ribulose 5-phosphate(2-) + L-glutamine zwitterion + D-glyceraldehyde 3-phosphate  (intracellular)
   Genes: pdxT or pdxS
   KEGG R07456

9. ATP:pyridoxal 5'-phosphotransferase, EC 2.7.1.35
   H(+) + pyridoxal 5'-phosphate + ADP <-> ATP + pyridoxal  (intracellular)
   Genes: AARI_RS02185
   KEGG R00174

10. pyridoxal-5'-phosphate phosphohydrolase, EC 3.1.3.74
   pyridoxal + phosphate <-> pyridoxal 5'-phosphate + H2O  (intracellular)
   Genes: AARI_RS02185
   KEGG R00173

11. O-Phospho-4-hydroxy-L-threonine phospho-lyase (adding water), EC 4.2.3.1
   H2O + 4-(phosphonooxy)-L-threonine <-> 4-hydroxy-L-threonine + phosphate  (intracellular)
   Genes: thrC
   KEGG R05086

12. O-Phospho-4-hydroxy-L-threonine:2-oxoglutarate aminotransferase, EC 2.6.1.52
   2-oxoglutarate + 4-(phosphonooxy)-L-threonine <-> (R)-3-hydroxy-2-oxo-4-(phosphonatoooxy)butanoate + L-glutamate  (intracellular)
   Genes: serC or MetaCyc_GI6T_615_MONOMER
   KEGG R05085

13. 4-phospho-D-erythronate:NAD+ 2-oxidoreductase, EC 1.1.1.290
   H(+) + NADH(2-) + (R)-3-hydroxy-2-oxo-4-(phosphonatoooxy)butanoate <-> 4-O-phosphonato-D-erythronate(3-) + NAD(+)  (intracellular)
   Genes: MetaCyc_GI6T_1516_MONOMER
   KEGG R04210

14. D-erythrose 4-phosphate:NAD+ oxidoreductase, EC 1.2.1.72
   H2O + D-erythrose 4-phosphate(2-) + NAD(+) <-> 2 H(+) + NADH(2-) + 4-O-phosphonato-D-erythronate(3-)  (intracellular)
   Genes: MetaCyc_GI6T_2066_MONOMER
   KEGG R01825

15. NAD-dependent threonine 4-phosphate dehydrogenase, EC 1.1.1.262
   2 H(+) + NADH(2-) + (2S)-2-amino-3-oxo-4-(phosphonatooxy)butanoate <-> 4-(phosphonooxy)-L-threonine + NAD(+)  (intracellular)
   KEGG R05681

Genes: pdxT, pdxS, AARI_RS02185, thrC, serC, MetaCyc_GI6T_615_MONOMER, MetaCyc_GI6T_1516_MONOMER, MetaCyc_GI6T_2066_MONOMER

Subsystem: Vitamin B6 metabolism